# Cardiolipin Biosynthesis CL(i-15:0/i-15:0/i-17:0/a-25:0) (PW539819)

Organism: Mus musculus
Category: Metabolic
Propagated by homology from PW451909

## Summary
Cardiolipin (CL) is an important component of the inner mitochondrial membrane where it constitutes about 20% of the total lipid composition. It is essential for the optimal function of numerous enzymes that are involved in mitochondrial energy metabolism (Wikipedia). Cardiolipin biosynthesis occurs mainly in the mitochondria, but there also exists an alternative synthesis route for CDP-diacylglycerol that takes place in the endoplasmic reticulum. This second route may supplement this pathway. All membrane-localized enzymes are coloured dark green in the image. First, dihydroxyacetone phosphate (or glycerone phosphate) from glycolysis is used by the cytosolic enzyme glycerol-3-phosphate dehydrogenase [NAD(+)] to synthesize sn-glycerol 3-phosphate. Second, the mitochondrial outer membrane enzyme glycerol-3-phosphate acyltransferase esterifies an acyl-group to the sn-1 position of sn-glycerol 3-phosphate to form 1-acyl-sn-glycerol 3-phosphate (lysophosphatidic acid or LPA). Third, the enzyme 1-acyl-sn-glycerol-3-phosphate acyltransferase converts LPA into phosphatidic acid (PA or 1,2-diacyl-sn-glycerol 3-phosphate) by esterifying an acyl-group to the sn-2 position of the glycerol backbone. PA is then transferred to the inner mitochondrial membrane to continue cardiolipin synthesis. Fourth, magnesium-dependent phosphatidate cytidylyltransferase catalyzes the conversion of PA into CDP-diacylglycerol. Fifth, CDP-diacylglycerol--glycerol-3-phosphate 3-phosphatidyltransferase synthesizes phosphatidylglycerophosphate (PGP). Sixth, phosphatidylglycerophosphatase and protein-tyrosine phosphatase dephosphorylates PGP to form phosphatidylglycerol (PG). Last, cardiolipin synthase catalyzes the synthesis of cardiolipin by transferring a phosphatidyl group from a second CDP-diacylglycerol to PG. It requires a divalent metal cation cofactor.

## Reactions among these elements
1. Dihydroxyacetone phosphate + NADH => Glycerol 3-phosphate + NAD; catalysed by Glycerol-3-phosphate dehydrogenase [NAD(+)], cytoplasmic (Gpd1)
2. Isopentadecanoyl-CoA + Glycerol 3-phosphate => Coenzyme A + LysoPA(i-15:0/0:0); catalysed by Glycerol-3-phosphate acyltransferase

## Proteins
Glycerol-3-phosphate dehydrogenase [NAD(+)], cytoplasmic (Gpd1, P13707); Glycerol-3-phosphate dehydrogenase [NAD(+)], cytoplasmic (Gpd1, Q5DTS5); 1-Acyl-sn-glycerol-3-phosphate acyltransferase epsilon (Agpat5, Q9D1E8); 1-acyl-sn-glycerol-3-phosphate acyltransferase epsilon (Agpat5, Q8CGN6); Phosphatidate cytidylyltransferase 2 (Cds2, Q99L43); Phosphatidate cytidylyltransferase 2 (Cds2, Q6NSU1); CDP-diacylglycerol--glycerol-3-phosphate 3-phosphatidyltransferase, mitochondrial (Pgs1, Q8BHF7); CDP-diacylglycerol--glycerol-3-phosphate 3-phosphatidyltransferase, mitochondrial (Pgs1, Q8R4R7); Phosphatidylglycerophosphatase and protein-tyrosine phosphatase 1 (Ptpmt1, Q66GT5); Phosphatidylglycerophosphatase and protein-tyrosine phosphatase 1 (Ptpmt1, Q9D622); Glycerol-3-phosphate acyltransferase; Cardiolipin synthase

## Genes in the diagram
Gpam, Crls1

## Metabolites
CDP-DG(i-15:0/i-15:0); CDP-DG(i-17:0/a-25:0); Coenzyme A; Cytidine monophosphate; Cytidine triphosphate; Dihydroxyacetone phosphate; Glycerol 3-phosphate; Hydrogen Ion; Isopentadecanoyl-CoA; LysoPA(i-15:0/0:0); NAD; NADH; PA(i-15:0/i-15:0); PG(16:0/16:0); Phosphate; Pyrophosphate; Water